One subsystem of CAG-269_sp904384245 (ParkinsonLab/Chicken_microbiome), a genome-scale metabolic model of an organism or community that the file does not name: 45 reactions and 5 genes.

- H+ + NADH + (2E)-Dodecenoyl-[acp] → NAD + Dodecanoyl-ACP in the cytosol. Dodecanoyl-[acyl-carrier protein]:malonyl-CoA C-acyltransferase(decarboxylating, oxoacyl- and enoyl-reducing) (EC 1.3.1.9), encoded by k141_244_6061_6792 or k141_342_10596_9121 or k141_147_5747_4971.
- H+ + Dodecanoyl-ACP + Malonyl-acyl-carrierprotein- → CO2 + 3-oxotetradecanoyl-acp + ACP in the cytosol. dodecanoyl-[acyl-carrier-protein]:malonyl-[acyl-carrier-protein] C-acyltransferase (decarboxylating) (EC 2.3.1.179, 2.3.1.41), encoded by k141_244_6061_6792 or k141_342_10596_9121 or k141_244_6920_8146 or k141_244_4059_4934.
- (R)-3-Hydroxybutanoyl-[acyl-carrier protein] → H2O + But-2-enoyl-[acyl-carrier protein] in the cytosol. (3R)-3-Hydroxybutanoyl-[acyl-carrier-protein] hydro-lyase (EC 4.2.1.59, 4.2.1.58, 4.2.1.60, 4.2.1.61), no gene assigned.
- H+ + NADH + But-2-enoyl-[acyl-carrier protein] → NAD + Butyryl-ACP in the cytosol. Butyryl-[acyl-carrier protein]:malonyl-CoA C-acyltransferase(decarboxylating, oxoacyl- and enoyl-reducing) (EC 1.3.1.9), encoded by k141_244_6061_6792 or k141_342_10596_9121 or k141_147_5747_4971.
- H+ + Butyryl-ACP + Malonyl-acyl-carrierprotein- → CO2 + 3-Oxohexanoyl-[acp] + ACP in the cytosol. butyryl-[acyl-carrier protein]:malonyl-[acyl-carrier-protein] C-acyltransferase (decarboxylating) (EC 2.3.1.179, 2.3.1.41), encoded by k141_244_6061_6792 or k141_342_10596_9121 or k141_244_6920_8146 or k141_244_4059_4934.
- (R)-3-Hydroxyacyl-[acyl-carrier protein] ⇌ H2O + But-2-enoyl-[acyl-carrier protein] in the cytosol. 3-hydroxyacyl-[acyl-carrier-protein] dehydratase (n-C4:0) (EC 4.2.1.59, 4.2.1.58, 4.2.1.60, 4.2.1.61), no gene assigned.
- D-3-Hydroxyhexanoyl-[acp] ⇌ H2O + (2E)-Hexenoyl-[acp] in the cytosol. (3R)-3-Hydroxybutanoyl-[acyl-carrier-protein] hydro-lyase (EC 2.3.1.85, 2.3.1.86), encoded by k141_244_6061_6792 or k141_342_10596_9121.
- H+ + NADH + (2E)-Hexenoyl-[acp] → NAD + Hexanoyl-ACP in the cytosol. Hexanoyl-[acyl-carrier protein]:malonyl-CoA C-acyltransferase(decarboxylating, oxoacyl- and enoyl-reducing) (EC 1.3.1.9), encoded by k141_244_6061_6792 or k141_342_10596_9121 or k141_147_5747_4971.
- H+ + Hexanoyl-ACP + Malonyl-acyl-carrierprotein- → CO2 + 3-oxooctanoyl-acp + ACP in the cytosol. hexanoyl-[acyl-carrier protein]:malonyl-[acyl-carrier-protein] C-acyltransferase (decarboxylating) (EC 2.3.1.179, 2.3.1.41), encoded by k141_244_6061_6792 or k141_342_10596_9121 or k141_244_6920_8146 or k141_244_4059_4934.
- R-3-hydroxypalmitoyl-acyl-carrierprotein- ⇌ H2O + (2E)-Hexadecenoyl-[acp] in the cytosol. (3R)-3-Hydroxypalmitoyl-[acyl-carrier-protein] hydro-lyase (EC 2.3.1.85, 2.3.1.86), encoded by k141_244_6061_6792 or k141_342_10596_9121.
- H+ + NADH + (2E)-Hexadecenoyl-[acp] → NAD + hexadecanoyl-acp in the cytosol. Hexadecanoyl-[acyl-carrier protein]:malonyl-CoA C-acyltransferase(decarboxylating, oxoacyl- and enoyl-reducing) (EC 1.3.1.9), encoded by k141_244_6061_6792 or k141_342_10596_9121 or k141_147_5747_4971.
- H+ + NADH + (2E)-Hexadecenoyl-[acp] → NAD + Palmitoyl-ACP in the cytosol. trans hexadecenoyl-[acp] reductase (EC 1.3.1.9), encoded by k141_147_5747_4971.
- H+ + Malonyl-acyl-carrierprotein- + Palmitoyl-ACP → CO2 + ACP + 3-Oxooctadecanoyl-[acyl-carrier protein] in the cytosol. 3-oxoacyl-[acyl-carrier-protein] synthase (n-C18:0) (EC 2.3.1.179, 2.3.1.41), encoded by k141_244_6920_8146.
- (R)-3-Hydroxydecanoyl-[acyl-carrier protein] ⇌ H2O + (2E)-Decenoyl-[acp] in the cytosol. (3R)-3-Hydroxybutanoyl-[acyl-carrier-protein] hydro-lyase (EC 2.3.1.85, 2.3.1.86), encoded by k141_244_6061_6792 or k141_342_10596_9121.
- H+ + NADH + (2E)-Decenoyl-[acp] → NAD + Decanoyl-ACP in the cytosol. Decanoyl-[acyl-carrier protein]:malonyl-CoA C-acyltransferase(decarboxylating, oxoacyl- and enoyl-reducing) (EC 1.3.1.9), encoded by k141_244_6061_6792 or k141_342_10596_9121 or k141_147_5747_4971.
- H+ + Decanoyl-ACP + Malonyl-acyl-carrierprotein- → CO2 + 3-oxododecanoyl-acp + ACP in the cytosol. Decanoyl-[acyl-carrier protein]:malonyl-[acyl-carrier-protein] C-acyltransferase (decarboxylating) (EC 2.3.1.179, 2.3.1.41), encoded by k141_244_6061_6792 or k141_342_10596_9121 or k141_244_6920_8146 or k141_244_4059_4934.
- (R)-3-Hydroxyoctanoyl-[acyl-carrier protein] → H2O + (2E)-Octenoyl-[acp] in the cytosol. (3R)-3-Hydroxybutanoyl-[acyl-carrier-protein] hydro-lyase (EC 2.3.1.85, 2.3.1.86), encoded by k141_244_6061_6792 or k141_342_10596_9121.
- H+ + NADH + (2E)-Octenoyl-[acp] → NAD + Octanoyl-ACP in the cytosol. Octanoyl-[acyl-carrier protein]:malonyl-CoA C-acyltransferase(decarboxylating, oxoacyl- and enoyl-reducing) (EC 1.3.1.9), encoded by k141_244_6061_6792 or k141_342_10596_9121 or k141_147_5747_4971.
- H+ + Octanoyl-ACP + Malonyl-acyl-carrierprotein- → CO2 + 3-oxodecanoyl-acp + ACP in the cytosol. Octanoyl-[acyl-carrier protein]:malonyl-[acyl-carrier-protein] C-acyltransferase (decarboxylating) (EC 2.3.1.179, 2.3.1.41), encoded by k141_244_6061_6792 or k141_342_10596_9121 or k141_244_6920_8146 or k141_244_4059_4934.
- HMA ⇌ H2O + (2E)-Tetradecenoyl-[acp] in the cytosol. (3R)-3-Hydroxypalmitoyl-[acyl-carrier-protein] hydro-lyase (EC 2.3.1.85, 2.3.1.86), encoded by k141_244_6061_6792 or k141_342_10596_9121.
- H+ + NADH + (2E)-Tetradecenoyl-[acp] → NAD + Myristoyl-ACP in the cytosol. Tetradecanoyl-[acyl-carrier protein]:malonyl-CoA C-acyltransferase(decarboxylating, oxoacyl- and enoyl-reducing) (EC 1.3.1.9), encoded by k141_244_6061_6792 or k141_342_10596_9121 or k141_147_5747_4971.
- H+ + Myristoyl-ACP + Malonyl-acyl-carrierprotein- → CO2 + 3-oxohexadecanoyl-acp + ACP in the cytosol. Tetradecanoyl-[acyl-carrier protein]:malonyl-[acyl-carrier-protein] C-acyltransferase (decarboxylating) (EC 2.3.1.179, 2.3.1.41), encoded by k141_244_6061_6792 or k141_342_10596_9121 or k141_244_6920_8146 or k141_244_4059_4934.
- H+ + NADH + trans-2,3-Dehydroacyl-[acyl-carrier protein] → NAD + Acyl-[acyl-carrier protein] in the cytosol. acyl-[acyl-carrier-protein]:NAD+ oxidoreductase (EC 1.3.1.9), encoded by k141_147_5747_4971.
- R-3-hydroxypalmitoyl-acyl-carrierprotein- ⇌ H2O + 2-Hexadecenoyl-[acyl-carrier protein] in the cytosol. (3R)-3-Hydroxypalmitoyl-[acyl-carrier protein] hydro-lyase (EC 4.2.1.59, 4.2.1.58, 4.2.1.60, 4.2.1.61), no gene assigned.
- H+ + NADH + (2E)-Octadecenoyl-[acp] → NAD + Stearoyl-[acyl-carrier protein] in the cytosol. rxn07579 (EC 1.3.1.9), encoded by k141_147_5747_4971.
- (R)-3-hydroxy-cis-dodec-5-enoyl-[acyl-carrier protein] → H2O + trans-3-cis-5-dodecenoyl-[acyl-carrier protein] in the cytosol. 3-hydroxyacyl-[acyl-carrier-protein] dehydratase (n-C12:1) (EC 4.2.1.59, 4.2.1.58, 4.2.1.60, 4.2.1.61), no gene assigned.
- H+ + NADH + trans-3-cis-5-dodecenoyl-[acyl-carrier protein] ⇌ NAD + cis-dodec-5-enoyl-[acyl-carrier protein] in the cytosol. enoyl-[acyl-carrier-protein] reductase (NADH) (n-C12:1) (EC 1.3.1.9), encoded by k141_147_5747_4971.
- H+ + Malonyl-acyl-carrierprotein- + cis-dodec-5-enoyl-[acyl-carrier protein] → CO2 + ACP + 3-oxo-cis-myristol-7-eoyl-[acyl-carrier protein] in the cytosol. 3-oxoacyl-[acyl-carrier-protein] synthase (n-C14:1) (EC 2.3.1.179, 2.3.1.41), encoded by k141_244_6920_8146.
- (R)-3-hydroxy-cis-myristol-7-eoyl-[acyl-carrier protein] → H2O + trans-3-cis-7-myristoleoyl-[acyl-carrier protein] in the cytosol. 3-hydroxyacyl-[acyl-carrier-protein] dehydratase (n-C14:1) (EC 4.2.1.59, 4.2.1.58, 4.2.1.60, 4.2.1.61), no gene assigned.
- H+ + NADH + trans-3-cis-7-myristoleoyl-[acyl-carrier protein] ⇌ NAD + Tetradecenoyl-ACP in the cytosol. enoyl-[acyl-carrier-protein] reductase (NADH) (n-C14:1) (EC 1.3.1.9), encoded by k141_147_5747_4971.
- H+ + Malonyl-acyl-carrierprotein- + Tetradecenoyl-ACP → CO2 + ACP + 3-oxo-cis-palm-9-eoyl-[acyl-carrier protein] in the cytosol. 3-oxoacyl-[acyl-carrier-protein] synthase (n-C16:1) (EC 2.3.1.179, 2.3.1.41), encoded by k141_244_6920_8146.
- (R)-3-hydroxy-cis-palm-9-eoyl-[acyl-carrier protein] → H2O + trans-3-cis-9-palmitoleoyl-[acyl-carrier protein] in the cytosol. 3-hydroxyacyl-[acyl-carrier-protein] dehydratase (n-C16:1) (EC 4.2.1.59, 4.2.1.58, 4.2.1.60, 4.2.1.61), no gene assigned.
- H+ + NADH + trans-3-cis-9-palmitoleoyl-[acyl-carrier protein] ⇌ NAD + Hexadecenoyl-ACP in the cytosol. enoyl-[acyl-carrier-protein] reductase (NADH) (n-C16:1) (EC 1.3.1.9), encoded by k141_147_5747_4971.
- H+ + Malonyl-acyl-carrierprotein- + Hexadecenoyl-ACP → CO2 + ACP + 3-oxo-cis-vacc-11-enoyl-[acyl-carrier protein] in the cytosol. 3-oxoacyl-[acyl-carrier-protein] synthase (n-C18:1) (EC 2.3.1.179, 2.3.1.41), encoded by k141_244_6920_8146.
- R-3-Hydroxyoctadecanoyl-acyl-carrierprotein- → H2O + trans-octadec-2-enoyl-[acyl-carrier protein] in the cytosol. 3-hydroxyacyl-[acyl-carrier-protein] dehydratase (n-C18:0) (EC 4.2.1.59, 4.2.1.58, 4.2.1.60, 4.2.1.61), no gene assigned.
- (R)-3-hydroxy-cis-vacc-11-enoyl-[acyl-carrier protein] → H2O + trans-3-cis-11-vacceoyl-[acyl-carrier protein] in the cytosol. 3-hydroxyacyl-[acyl-carrier-protein] dehydratase (n-C18:1) (EC 4.2.1.59, 4.2.1.58, 4.2.1.60, 4.2.1.61), no gene assigned.
- H+ + NADH + trans-3-cis-11-vacceoyl-[acyl-carrier protein] ⇌ NAD + Octadecenoyl-ACP in the cytosol. enoyl-[acyl-carrier-protein] reductase (NADH) (n-C18:1) (EC 1.3.1.9), encoded by k141_147_5747_4971.
- H+ + Malonyl-acyl-carrierprotein- + cis-dec-3-enoyl-[acyl-carrier protein] → CO2 + ACP + 3-oxo-cis-dodec-5-enoyl-[acyl-carrier protein] in the cytosol. 3-oxoacyl-[acyl-carrier-protein] synthase (n-C12:1) (EC 2.3.1.179, 2.3.1.41), encoded by k141_244_6920_8146.
- 12 H+ + 8 NADPH + 4 Malonyl-acyl-carrierprotein- + Iso-C6:0 ACP → 4 H2O + 4 CO2 + 8 NADP + 4 ACP + Iso-C14:0 ACP in the cytosol. b-ketoacyl synthetase (Iso-C14:0) (EC 2.3.1.179, 2.3.1.41), encoded by k141_244_6920_8146.
- 12 H+ + 8 NADPH + 4 Malonyl-acyl-carrierprotein- + Iso-C7:0 ACP → 4 H2O + 4 CO2 + 8 NADP + 4 ACP + iso-C15:0 ACP in the cytosol. b-ketoacyl synthetase (Iso-C15:0) (EC 2.3.1.179, 2.3.1.41), encoded by k141_244_6920_8146.
- 15 H+ + 10 NADPH + 5 Malonyl-acyl-carrierprotein- + Fatty Acid (n-C5:0 ACP) → 5 H2O + 5 CO2 + 10 NADP + 5 ACP + pentadecanoyl-ACP (n-C15:0ACP) in the cytosol. b-ketoacyl synthetase (C15:0) (EC 2.3.1.179, 2.3.1.41), encoded by k141_244_6920_8146.
- 15 H+ + 10 NADPH + 5 Malonyl-acyl-carrierprotein- + Iso-C6:0 ACP → 5 H2O + 5 CO2 + 10 NADP + 5 ACP + Iso-C16:0 ACP in the cytosol. b-ketoacyl synthetase (Iso-C16:0) (EC 2.3.1.179, 2.3.1.41), encoded by k141_244_6920_8146.
- 18 H+ + 12 NADPH + 6 Malonyl-acyl-carrierprotein- + Fatty Acid (n-C5:0 ACP) → 6 H2O + 6 CO2 + 12 NADP + 6 ACP + heptadecanoyl-ACP (n-C17:0ACP) in the cytosol. b-ketoacyl synthetase (C17:0) (EC 2.3.1.179, 2.3.1.41), encoded by k141_244_6920_8146.
- H+ + Malonyl-acyl-carrierprotein- → CO2 + Acetyl-ACP in the cytosol. MALONYL-ACPDECARBOX-RXN (EC 2.3.1.179, 2.3.1.41), encoded by k141_244_6920_8146.
- H+ + Malonyl-acyl-carrierprotein- + Acetyl-ACP → CO2 + Acetoacetyl-ACP + ACP in the cytosol. Acyl-[acyl-carrier-protein]:malonyl-[acyl-carrier-protein] C-acyltransferase (decarboxylating) (EC 2.3.1.179, 2.3.1.41), encoded by k141_244_6061_6792 or k141_342_10596_9121 or k141_244_6920_8146 or k141_244_4059_4934.

Genes: k141_244_6061_6792, k141_342_10596_9121, k141_147_5747_4971, k141_244_6920_8146, k141_244_4059_4934

Subsystem: (5Z)-dodecenoate biosynthesis II